# Metabolic pathways - Mycolicibacterium vaccae (part 7 of 10)
KEGG pathway mvq01100
Organism: Mycolicibacterium vaccae (Prokaryotes > Bacteria > Actinomycetota > Mycolicibacterium)
Derived from the reference map by orthology, which does not show that the pathway is active here.

Further reactions
- L-Ornithine <=> Putrescine. L-Ornithine <=> Putrescine + CO2 (R00670, EC 4.1.1.17). Catalysed by ornithine decarboxylase: MYVA_4693.
- Nitrite <=> Ammonia. Ammonia + 3 NADP+ + 2 H2O <=> Nitrite + 3 NADPH + 3 H+ (R00789, EC 1.7.1.4). Catalysed by nitrite reductase [NAD(P)H] small subunit: MYVA_3421; nitrite reductase [NAD(P)H] large subunit: MYVA_3420.
- UDP-alpha-D-galactose <=> UDP-alpha-D-galactofuranose (R00505, EC 5.4.99.9). Catalysed by UDP-galactopyranose mutase: glf (MYVA_5576).
- Hexadecanoic acid <=> Palmitoyl-CoA. ATP + Hexadecanoic acid + CoA <=> AMP + Palmitoyl-CoA + Diphosphate (R01280, EC 6.2.1.3). Catalysed by long-chain-fatty-acid---CoA ligase: fadD4_1 (MYVA_1800), fadD4_2 (MYVA_1814), MYVA_3496, MYVA_4058, MYVA_4824, MYVA_4891, MYVA_4996.
- Ubiquinone + NADH + H+ => Ubiquinol + NAD+. Ubiquinone + NADH + H+ + 4 H+ <=> Ubiquinol + NAD+ + 4 H+ (R11945, EC 7.1.1.2). Catalysed by NADH-quinone oxidoreductase subunit A: nuoA (MYVA_1723); NADH-quinone oxidoreductase subunit B: nuoB (MYVA_1722); NADH-quinone oxidoreductase subunit C: MYVA_1721; NADH-quinone oxidoreductase subunit D: MYVA_1720; NADH-quinone oxidoreductase subunit E: MYVA_1719; NADH-quinone oxidoreductase subunit F: MYVA_1718; NADH-quinone oxidoreductase subunit G: nuoG (MYVA_1717); NADH-quinone oxidoreductase subunit H: MYVA_1716; NADH-quinone oxidoreductase subunit I: nuoI (MYVA_1715); NADH-quinone oxidoreductase subunit J: MYVA_1714; NADH-quinone oxidoreductase subunit K: nuoK (MYVA_1713); NADH-quinone oxidoreductase subunit L: MYVA_1712; NADH-quinone oxidoreductase subunit M: MYVA_1711; NADH-quinone oxidoreductase subunit N: MYVA_1710.
- D-Ribose 5-phosphate <=> 5-Phospho-alpha-D-ribose 1-diphosphate. ATP + D-Ribose 5-phosphate <=> AMP + 5-Phospho-alpha-D-ribose 1-diphosphate (R01049, EC 2.7.6.1). Catalysed by ribose-phosphate pyrophosphokinase: MYVA_4610.
- D-Ribose 5-phosphate + D-Glyceraldehyde 3-phosphate + L-Glutamine <=> Pyridoxal phosphate. D-Ribose 5-phosphate + D-Glyceraldehyde 3-phosphate + L-Glutamine <=> Pyridoxal phosphate + L-Glutamate + 3 H2O + Orthophosphate (R10089, EC 4.3.3.6). Catalysed by pyridoxal 5'-phosphate synthase pdxS subunit: MYVA_2457, MYVA_5908; pyridoxal 5'-phosphate synthase pdxT subunit: MYVA_2459.
- 2-Oxoadipate <=> Glutaryl-CoA. 2-Oxoadipate + CoA + NAD+ <=> Glutaryl-CoA + CO2 + NADH + H+ (R01933, EC 1.2.1.-). Catalysed by dihydrolipoyl dehydrogenase: MYVA_0630.
- 3-Dehydroshikimate <=> 3,4-Dihydroxybenzoate. 3-Dehydroshikimate <=> 3,4-Dihydroxybenzoate + H2O (R01627, EC 4.2.1.118). Catalysed by 3-dehydroshikimate dehydratase: MYVA_1534.
- Malonyl-[acyl-carrier protein] + Hexadecanoyl-[acp] <=> 3-Oxostearoyl-[acp]. Hexadecanoyl-[acp] + Malonyl-[acyl-carrier protein] <=> 3-Oxostearoyl-[acp] + Acyl-carrier protein + CO2 (R07762, EC 2.3.1.179, 2.3.1.-). Catalysed by 3-oxoacyl-[acyl-carrier-protein] synthase II: MYVA_0927; fatty acid synthase, bacteria type: MYVA_3919.
- 3-Oxostearoyl-[acp] <=> (3R)-3-Hydroxyoctadecanoyl-[acyl-carrier protein]. 3-Oxostearoyl-[acp] + NADPH + H+ <=> (3R)-3-Hydroxyoctadecanoyl-[acyl-carrier protein] + NADP+ (R07763, EC 1.1.1.100, 2.3.1.-). Catalysed by 3-oxoacyl-[acyl-carrier protein] reductase: MYVA_0223, fabG1, fabG2, MYVA_1375, fabG3, MYVA_1890, MYVA_2005, MYVA_3204, MYVA_4011, MYVA_4031, MYVA_4471, fabG5, MYVA_4999, MYVA_5194, MYVA_5491, MYVA_5792, MYVA_5796, MYVA_5851; fatty acid synthase, bacteria type: MYVA_3919.
- (3R)-3-Hydroxyoctadecanoyl-[acyl-carrier protein] <=> (2E)-Octadecenoyl-[acp]. (3R)-3-Hydroxyoctadecanoyl-[acyl-carrier protein] <=> (2E)-Octadecenoyl-[acp] + H2O (R07764, EC 2.3.1.-). Catalysed by fatty acid synthase, bacteria type: MYVA_3919.
- (2E)-Octadecenoyl-[acp] <=> Octadecanoyl-[acyl-carrier protein]. (2E)-Octadecenoyl-[acp] + NADH + H+ <=> Octadecanoyl-[acyl-carrier protein] + NAD+ (R07765, EC 1.3.1.9, 2.3.1.-). Catalysed by enoyl-[acyl-carrier protein] reductase II: MYVA_5504; fatty acid synthase, bacteria type: MYVA_3919.
- Retinol <=> Retinal. Retinol + NAD+ <=> Retinal + NADH + H+ (R02124, EC 1.1.1.1). Catalysed by alcohol dehydrogenase: MYVA_0506; S-(hydroxymethyl)glutathione dehydrogenase / alcohol dehydrogenase: MYVA_5046; alcohol dehydrogenase, propanol-preferring: adhX (MYVA_1218), adhA (MYVA_3003), adh2 (MYVA_5929).
- CoA <=> Acyl-carrier protein. CoA + Apo-[acyl-carrier protein] <=> Adenosine 3',5'-bisphosphate + Acyl-carrier protein (R01625, EC 2.7.8.7). Catalysed by holo-[acyl-carrier protein] synthase: acpS (MYVA_3918); enterobactin synthetase component D / holo-[acyl-carrier protein] synthase: MYVA_2235.
- Acyl-carrier protein <=> Pantetheine 4'-phosphate. Acyl-carrier protein + H2O <=> Pantetheine 4'-phosphate + Apo-[acyl-carrier protein] (R01623, EC 3.1.4.14). Catalysed by [acyl-carrier-protein] phosphodiesterase: MYVA_2234.
- Pantetheine 4'-phosphate <=> Dephospho-CoA. Dephospho-CoA + H2O <=> Pantetheine 4'-phosphate + AMP (R03036, EC 3.6.1.9). Catalysed by nucleoside triphosphate diphosphatase: MYVA_4602.
- Hexadecanoyl-[acp] <=> Hexadecenoyl-[acyl-carrier protein]. Hexadecanoyl-[acp] + 2 Reduced ferredoxin + Oxygen + 2 H+ <=> Hexadecenoyl-[acyl-carrier protein] + 2 Oxidized ferredoxin + 2 H2O (R08161, EC 1.14.19.2). Catalysed by acyl-[acyl-carrier protein] desaturase: MYVA_4940; acyl-[acyl-carrier protein] desaturase: MYVA_4481.
- Hexadecanoyl-[acp] <=> Palmitoyl-CoA. Hexadecanoyl-[acp] + CoA <=> Palmitoyl-CoA + Acyl-carrier protein (R10700, EC 2.3.1.-). Catalysed by fatty acid synthase, bacteria type: MYVA_3919.
- Acetoacetyl-CoA <=> Acetoacetate. Succinyl-CoA + Acetoacetate <=> Succinate + Acetoacetyl-CoA (R00410, EC 2.8.3.5). Catalysed by 3-oxoacid CoA-transferase subunit A: scoA (MYVA_5339).
- Acetoacetyl-CoA <=> Acetoacetate. ATP + Acetoacetate + CoA <=> AMP + Diphosphate + Acetoacetyl-CoA (R01357, EC 6.2.1.16). Catalysed by acetoacetyl-CoA synthetase: MYVA_5209.
- Acetoacetyl-CoA <=> (S)-3-Hydroxybutanoyl-CoA. (S)-3-Hydroxybutanoyl-CoA + NADP+ <=> Acetoacetyl-CoA + NADPH + H+ (R01976, EC 1.1.1.157). Catalysed by 3-hydroxybutyryl-CoA dehydrogenase: fadB2.
- (S)-3-Hydroxybutanoyl-CoA <=> (R)-3-Hydroxybutanoyl-CoA (R03276, EC 5.1.2.3). Catalysed by 3-hydroxyacyl-CoA dehydrogenase / enoyl-CoA hydratase / 3-hydroxybutyryl-CoA epimerase: MYVA_4894, MYVA_4984.
- 3-Oxopropanoate <=> beta-Alanine. beta-Alanine + 2-Oxoglutarate <=> 3-Oxopropanoate + L-Glutamate (R00908, EC 2.6.1.19, 2.6.1.55). Catalysed by 4-aminobutyrate aminotransferase / (S)-3-amino-2-methylpropionate transaminase / 5-aminovalerate transaminase: gabT, MYVA_2485; taurine---2-oxoglutarate transaminase: MYVA_1616, MYVA_5694.
- Propanoyl-CoA <=> Propanoyl phosphate. Propanoyl-CoA + Orthophosphate <=> Propanoyl phosphate + CoA (R00921, EC 2.3.1.8). Catalysed by phosphate acetyltransferase: MYVA_0542.
- Propanoyl-CoA <=> 2-Methylacetoacetyl-CoA. Propanoyl-CoA + Acetyl-CoA <=> CoA + 2-Methylacetoacetyl-CoA (R00927, EC 2.3.1.16). Catalysed by acetyl-CoA acyltransferase: MYVA_1887, MYVA_2524, MYVA_4008, MYVA_4367, ltp2.
- Propanoyl-CoA <=> Enzyme N6-(S-propyldihydrolipoyl)lysine. Propanoyl-CoA + Enzyme N6-(dihydrolipoyl)lysine <=> CoA + Enzyme N6-(S-propyldihydrolipoyl)lysine (R10998, EC 2.3.1.168). Catalysed by 2-oxoisovalerate dehydrogenase E2 component (dihydrolipoyl transacylase): MYVA_3882.
- 2,5-Dichloro-4-oxohex-2-enedioate <=> 2,5-Dichloro-carboxymethylenebut-2-en-4-olide. 2,5-Dichloro-carboxymethylenebut-2-en-4-olide + H2O <=> 2,5-Dichloro-4-oxohex-2-enedioate (R06835, EC 3.1.1.45). Catalysed by carboxymethylenebutenolidase: MYVA_2256, MYVA_3039.
- L-Glutamate <=> L-Glutamine. L-Glutamine + H2O <=> L-Glutamate + Ammonia (R00256, EC 3.5.1.2, 6.3.5.5). Catalysed by glutaminase: glsA (MYVA_3447); carbamoyl-phosphate synthase large subunit: carB; carbamoyl-phosphate synthase small subunit: carA; phosphoribosylformylglycinamidine synthase subunit PurQ / glutaminase: MYVA_5014.
- L-Glutamate <=> D-Glutamate (R00260, EC 5.1.1.3). Catalysed by glutamate racemase: murI (MYVA_4104).
- 2-Oxoglutarate <=> L-Glutamate. 2 L-Glutamate + NADP+ <=> L-Glutamine + 2-Oxoglutarate + NADPH + H+ (R00114, EC 1.4.1.13). Catalysed by glutamate synthase (NADPH) large chain: MYVA_2715, MYVA_5623; glutamate synthase (NADPH) small chain: MYVA_2716, gltD.
- L-Glutamate <=> (S)-1-Pyrroline-5-carboxylate. (S)-1-Pyrroline-5-carboxylate + NAD+ + 2 H2O <=> L-Glutamate + NADH + H+ (R00707, EC 1.2.1.88). Catalysed by 1-pyrroline-5-carboxylate dehydrogenase: pruA.
- 2-Oxoglutarate <=> L-Glutamate. L-Glutamate + NAD+ + H2O <=> 2-Oxoglutarate + Ammonia + NADH + H+ (R00243, EC 1.4.1.2). Catalysed by glutamate dehydrogenase: MYVA_3866, gdh (MYVA_5396).
- L-erythro-4-Hydroxyglutamate <=> L-1-Pyrroline-3-hydroxy-5-carboxylate. L-1-Pyrroline-3-hydroxy-5-carboxylate + NAD+ + 2 H2O <=> L-erythro-4-Hydroxyglutamate + NADH + H+ (R04444, EC 1.2.1.88). Catalysed by 1-pyrroline-5-carboxylate dehydrogenase: pruA.
- L-erythro-4-Hydroxyglutamate <=> L-1-Pyrroline-3-hydroxy-5-carboxylate. L-1-Pyrroline-3-hydroxy-5-carboxylate + NADP+ + 2 H2O <=> L-erythro-4-Hydroxyglutamate + NADPH + H+ (R04445, EC 1.2.1.88). Catalysed by 1-pyrroline-5-carboxylate dehydrogenase: pruA.
- L-erythro-4-Hydroxyglutamate <=> L-4-Hydroxyglutamate semialdehyde. L-erythro-4-Hydroxyglutamate + NADH + H+ <=> L-4-Hydroxyglutamate semialdehyde + NAD+ + H2O (R05051, EC 1.2.1.88). Catalysed by 1-pyrroline-5-carboxylate dehydrogenase: pruA.
- Glyoxylate <=> Glycolate. Glycolate + Acceptor <=> Glyoxylate + Reduced acceptor (R00476, EC 1.1.99.14). Catalysed by glycolate dehydrogenase FAD-linked subunit: MYVA_4241, glcD, MYVA_5883.
- Hydroxypyruvate <=> 2-Hydroxy-3-oxopropanoate (R01394, EC 5.3.1.22). Catalysed by hydroxypyruvate isomerase: hyi (MYVA_3820).
- Glycine <=> L-Threonine. L-Threonine <=> Glycine + Acetaldehyde (R00751, EC 4.1.2.48). Catalysed by threonine aldolase: ltaE (MYVA_0986).
- alpha-Aminopropiononitrile <=> Alanine. alpha-Aminopropiononitrile + 2 H2O <=> Alanine + Ammonia (R03542, EC 3.5.5.1). Catalysed by nitrilase: MYVA_2107.
- gamma-Amino-gamma-cyanobutanoate <=> Glutamate. gamma-Amino-gamma-cyanobutanoate + 2 H2O <=> Glutamate + Ammonia (R01887, EC 3.5.5.1). Catalysed by nitrilase: MYVA_2107.
- Pyruvate <=> (S)-Lactate. (S)-Lactate + 2 Ferricytochrome c <=> Pyruvate + 2 Ferrocytochrome c + 2 H+ (R00196, EC 1.1.2.3). Catalysed by L-lactate dehydrogenase (cytochrome): lldD (MYVA_0913).
- (S)-Lactate <=> Acetate. (S)-Lactate + Oxygen <=> Acetate + CO2 + H2O (R00319, EC 1.13.12.4). Catalysed by lactate 2-monooxygenase: MYVA_2110.
- Acetate <=> Acetyl-CoA. ATP + Acetate + CoA <=> ADP + Acetyl-CoA + Orthophosphate (R00229, EC 6.2.1.13). Catalysed by acetate---CoA ligase (ADP-forming): MYVA_4989.
- Acetate <=> Acetyl adenylate. ATP + Acetate <=> Diphosphate + Acetyl adenylate (R00316, EC 6.2.1.1). Catalysed by acetyl-CoA synthetase: MYVA_1317, MYVA_5302, MYVA_5920.
- Acetyl adenylate <=> Acetyl-CoA. Acetyl adenylate + CoA <=> AMP + Acetyl-CoA (R00236, EC 6.2.1.1). Catalysed by acetyl-CoA synthetase: MYVA_1317, MYVA_5302, MYVA_5920.
- Acetaldehyde <=> Acetate. Acetaldehyde + NAD+ + H2O <=> Acetate + NADH + H+ (R00710, EC 1.2.1.3). Catalysed by aldehyde dehydrogenase (NAD+): MYVA_0102, MYVA_0249, MYVA_0314, MYVA_1655, MYVA_1795, MYVA_1905, aldA_2, MYVA_2144, aldA1, aldA2, MYVA_3950, MYVA_4771, MYVA_5039.
- Acetaldehyde <=> Acetate. Acetaldehyde + NADP+ + H2O <=> Acetate + NADPH + H+ (R00711, EC 1.2.1.-). Catalysed by aldehyde dehydrogenase: MYVA_1217.
- Pyruvate <=> Acetyl phosphate. Pyruvate + Orthophosphate + Oxygen <=> Acetyl phosphate + Hydrogen peroxide + CO2 (R00207, EC 1.2.3.3). Catalysed by pyruvate oxidase: poxL (MYVA_3170).
- Acetyl phosphate <=> Acetate. Acetyl phosphate + H2O <=> Acetate + Orthophosphate (R00317, EC 3.6.1.7). Catalysed by acylphosphatase: MYVA_2058.
- Pyruvate <=> (S)-Lactate. (S)-Lactate + NAD+ <=> Pyruvate + NADH + H+ (R00703, EC 1.1.1.27). Catalysed by L-lactate dehydrogenase: MYVA_0415.
- Pyruvate <=> L-Cysteine. L-Cysteine + H2O <=> Hydrogen sulfide + Pyruvate + Ammonia (R00782, EC 4.4.1.1). Catalysed by cystathionine gamma-lyase: MYVA_2031.
- L-Cystine <=> Thiocysteine. L-Cystine + H2O <=> Pyruvate + Ammonia + Thiocysteine (R02408, EC 4.4.1.1). Catalysed by cystathionine gamma-lyase: MYVA_2031.
- D-Alanine <=> D-Alanyl-D-alanine. ATP + 2 D-Alanine <=> ADP + Orthophosphate + D-Alanyl-D-alanine (R01150, EC 6.3.2.4). Catalysed by D-alanine-D-alanine ligase: ddl (MYVA_2032).
- Pyruvate <=> Mercaptopyruvate. Mercaptopyruvate + Thioredoxin <=> Hydrogen sulfide + Pyruvate + Thioredoxin disulfide (R03105, EC 2.8.1.2). Catalysed by thiosulfate/3-mercaptopyruvate sulfurtransferase: sseB (MYVA_0989), MYVA_0991, sseA (MYVA_0992), MYVA_1425, MYVA_4953.
- Pyruvate <=> Acetate. Pyruvate + Ubiquinone + H2O <=> Acetate + Ubiquinol + CO2 (R03145, EC 1.2.5.1). Catalysed by pyruvate dehydrogenase (quinone): ilvB1_2 (MYVA_1926), poxB (MYVA_2886).
- L-Cysteine + [Enzyme]-cysteine <=> [Enzyme]-S-sulfanylcysteine. [Enzyme]-cysteine + L-Cysteine <=> [Enzyme]-S-sulfanylcysteine + L-Alanine (R07460, EC 2.8.1.7). Catalysed by cysteine desulfurase: iscS (MYVA_0859), MYVA_1991.
- 3-Sulfino-L-alanine <=> Hypotaurine. 3-Sulfino-L-alanine <=> Hypotaurine + CO2 (R02466, EC 4.1.1.15). Catalysed by glutamate decarboxylase: MYVA_1236.
- Taurine <=> L-Cysteate. L-Cysteate <=> Taurine + CO2 (R01682, EC 4.1.1.15). Catalysed by glutamate decarboxylase: MYVA_1236.
- Taurine <=> Sulfoacetaldehyde. Taurine + 2-Oxoglutarate <=> Sulfoacetaldehyde + L-Glutamate (R01684, EC 2.6.1.55). Catalysed by taurine---2-oxoglutarate transaminase: MYVA_1616, MYVA_5694.
- Phosphoenolpyruvate <=> Pyruvate. Nucleoside triphosphate + Pyruvate <=> NDP + Phosphoenolpyruvate (R02320, EC 2.7.1.40). Catalysed by pyruvate kinase: MYVA_2717.
- Phosphoenolpyruvate <=> Enolpyruvoyl-2-diphospho-5'-guanosine. Phosphoenolpyruvate + GTP <=> Enolpyruvoyl-2-diphospho-5'-guanosine + Diphosphate (R12646, EC 2.7.7.105). Catalysed by 2-phospho-L-lactate/phosphoenolpyruvate guanylyltransferase: MYVA_2029.
- Enolpyruvoyl-2-diphospho-5'-guanosine <=> Dehydro coenzyme F420-0. Enolpyruvoyl-2-diphospho-5'-guanosine + 7,8-Didemethyl-8-hydroxy-5-deazariboflavin <=> GMP + Dehydro coenzyme F420-0 (R12648, EC 2.7.8.28). Catalysed by LPPG:FO 2-phospho-L-lactate transferase: cofD.
- Dehydro coenzyme F420-0 <=> Coenzyme F420-0. Coenzyme F420-0 + FMN <=> Dehydro coenzyme F420-0 + Reduced FMN (R12720, EC 1.3.8.17). Catalysed by dehydro coenzyme F420 reductase / coenzyme F420-0:L-glutamate ligase / coenzyme F420-1:gamma-L-glutamate ligase: MYVA_1476.
- Oxaloacetate <=> L-Aspartate. L-Aspartate + H2O + Oxygen <=> Oxaloacetate + Ammonia + Hydrogen peroxide (R00357, EC 1.4.3.16). Catalysed by L-aspartate oxidase: MYVA_2691.
- 2-Oxoglutarate <=> Succinyl-CoA. 2-Oxoglutarate + CoA + NAD+ <=> Succinyl-CoA + CO2 + NADH + H+ (R08549, EC 1.2.1.105). Catalysed by dihydrolipoyl dehydrogenase: MYVA_0630; multifunctional 2-oxoglutarate metabolism enzyme: kgd.
- D-Glutamate <=> D-Glutamine. D-Glutamine + H2O <=> D-Glutamate + Ammonia (R01579, EC 3.5.1.2). Catalysed by glutaminase: glsA; phosphoribosylformylglycinamidine synthase subunit PurQ / glutaminase: MYVA_5014.
- (3S)-Citramalyl-CoA <=> (S)-2-Methylmalate. Succinyl-CoA + (S)-2-Methylmalate <=> Succinate + (3S)-Citramalyl-CoA (R03154, EC 2.8.3.22). Catalysed by itaconate CoA-transferase: MYVA_0214, MYVA_4010.
- Lanosterol <=> 4,4-Dimethyl-5alpha-cholesta-8,14,24-trien-3beta-ol. Lanosterol + 6 Reduced ferredoxin + 6 H+ + 3 Oxygen <=> 4,4-Dimethyl-5alpha-cholesta-8,14,24-trien-3beta-ol + Formate + 6 Oxidized ferredoxin + 4 H2O (R12323, EC 1.14.15.36). Catalysed by sterol 14alpha-demethylase: MYVA_5043.
- 5'-Methylthioadenosine <=> 5'-S-Methyl-5'-thioinosine. 5'-Methylthioadenosine + H2O <=> 5'-S-Methyl-5'-thioinosine + Ammonia (R09660, EC 3.5.4.31). Catalysed by 5-methylthioadenosine/S-adenosylhomocysteine deaminase: MYVA_0704, MYVA_1598.
- Succinate semialdehyde <=> 2,4-Dihydroxyhept-2-enedioate. Succinate semialdehyde + Pyruvate <=> 2,4-Dihydroxyhept-2-enedioate (R01647, EC 4.1.2.52). Catalysed by 4-hydroxy-2-oxoheptanedioate aldolase: MYVA_2159.
- 2-Hydroxy-2,4-pentadienoate <=> 2-Hydroxy-6-oxonona-2,4-diene-1,9-dioate. 2-Hydroxy-2,4-pentadienoate + Succinate <=> 2-Hydroxy-6-oxonona-2,4-diene-1,9-dioate + H2O (R02603, EC 3.7.1.14). Catalysed by 2-hydroxy-6-oxonona-2,4-dienedioate hydrolase: MYVA_3965, MYVA_4049.
- 2-Methylpropanoyl-CoA <=> 2-Methylprop-2-enoyl-CoA. 2-Methylpropanoyl-CoA + Acceptor <=> 2-Methylprop-2-enoyl-CoA + Reduced acceptor (R02661, EC 1.3.8.5, 1.3.8.7). Catalysed by acyl-CoA dehydrogenase: MYVA_0111, fadE2, MYVA_1652, MYVA_1729, MYVA_1742, fadE25_2, MYVA_3722, MYVA_3750, MYVA_4002, MYVA_4007, MYVA_4012, MYVA_4666, MYVA_4995, MYVA_5645; short-chain 2-methylacyl-CoA dehydrogenase: MYVA_3888.
- 2-Methylprop-2-enoyl-CoA <=> (S)-3-Hydroxyisobutyryl-CoA. 2-Methylprop-2-enoyl-CoA + H2O <=> (S)-3-Hydroxyisobutyryl-CoA (R04224, EC 4.2.1.17). Catalysed by enoyl-CoA hydratase: echA17, echA12, MYVA_3881, MYVA_4511; 3-hydroxyacyl-CoA dehydrogenase / enoyl-CoA hydratase / 3-hydroxybutyryl-CoA epimerase: MYVA_4894, MYVA_4984.
- (S)-3-Hydroxyisobutyrate <=> (S)-Methylmalonate semialdehyde. (S)-3-Hydroxyisobutyrate + NAD+ <=> (S)-Methylmalonate semialdehyde + NADH + H+ (R05066, EC 1.1.1.31). Catalysed by 3-hydroxyisobutyrate dehydrogenase: mmsB (MYVA_1164), MYVA_3393, MYVA_3971, MYVA_3972.
- (S)-Methylmalonate semialdehyde <=> Propanoyl-CoA. (S)-Methylmalonate semialdehyde + CoA + NAD+ <=> Propanoyl-CoA + CO2 + NADH + H+ (R00935, EC 1.2.1.27). Catalysed by malonate-semialdehyde dehydrogenase (acetylating) / methylmalonate-semialdehyde dehydrogenase: mmsA1, mmsA2.
- (S)-Methylmalonate semialdehyde <=> Methylmalonate. (S)-Methylmalonate semialdehyde + NAD+ + H2O <=> Methylmalonate + NADH + H+ (R03869, EC 1.2.1.3). Catalysed by aldehyde dehydrogenase (NAD+): MYVA_0102, MYVA_0249, MYVA_0314, MYVA_1655, MYVA_1795, MYVA_1905, aldA_2, MYVA_2144, aldA1, aldA2, MYVA_3950, MYVA_4771, MYVA_5039.
- (S)-Methylmalonate semialdehyde <=> L-3-Aminoisobutanoate. L-3-Aminoisobutanoate + 2-Oxoglutarate <=> (S)-Methylmalonate semialdehyde + L-Glutamate (R04188, EC 2.6.1.22). Catalysed by 4-aminobutyrate aminotransferase / (S)-3-amino-2-methylpropionate transaminase / 5-aminovalerate transaminase: gabT, MYVA_2485.
- 2-Methylpropanoyl-CoA <=> [Dihydrolipoyllysine-residue (2-methylpropanoyl)transferase] S-(2-methylpropanoyl)dihydrolipoyllysine. 2-Methylpropanoyl-CoA + Enzyme N6-(dihydrolipoyl)lysine <=> CoA + [Dihydrolipoyllysine-residue (2-methylpropanoyl)transferase] S-(2-methylpropanoyl)dihydrolipoyllysine (R02662, EC 2.3.1.168). Catalysed by 2-oxoisovalerate dehydrogenase E2 component (dihydrolipoyl transacylase): MYVA_3882.
- D-Phenylalanine <=> Phenylpyruvate. D-Phenylalanine + H2O + Quinone <=> Phenylpyruvate + Ammonia + Hydroquinone (R01374, EC 1.4.5.1). Catalysed by D-amino-acid dehydrogenase: MYVA_4606, dadA (MYVA_4935), MYVA_5910.
- 2-Phenylacetamide <=> Phenylacetic acid. 2-Phenylacetamide + H2O <=> Phenylacetic acid + Ammonia (R02540, EC 3.5.1.4). Catalysed by amidase: gatA1 (MYVA_0395), MYVA_0904, MYVA_2132, MYVA_3387, MYVA_3648, amdA (MYVA_4459), nylA (MYVA_4933), MYVA_5751.
- L-Phenylalanine <=> 2-Phenylacetamide. L-Phenylalanine + Oxygen <=> 2-Phenylacetamide + CO2 (R00698, EC 1.11.1.21). Catalysed by catalase-peroxidase: MYVA_2880, katG (MYVA_3078).
- 4-Hydroxyphenylacetate <=> 3,4-Dihydroxyphenylacetate. 4-Hydroxyphenylacetate + Oxygen + NADH + H+ <=> 3,4-Dihydroxyphenylacetate + NAD+ + H2O (R02698, EC 1.14.14.9). Catalysed by 4-hydroxyphenylacetate 3-monooxygenase: MYVA_2937.
- Mandelonitrile <=> Prunasin. Prunasin + H2O <=> Mandelonitrile + D-Glucose (R02558, EC 3.2.1.21). Catalysed by beta-glucosidase: MYVA_5828.
- Prunasin <=> Amygdalin. Prunasin + D-Glucose <=> Amygdalin + H2O (R02985, EC 3.2.1.21). Catalysed by beta-glucosidase: MYVA_5828.
- Quercetin <=> Isoquercitrin. Isoquercitrin + H2O <=> Quercetin + beta-D-Glucose (R13065, EC 3.2.1.21). Catalysed by beta-glucosidase: MYVA_5828.
- 4-Coumaryl alcohol <=> p-Hydroxyphenyl lignin (R04007, EC 1.11.1.21). Catalysed by catalase-peroxidase: MYVA_2880, katG.
- Coniferyl alcohol <=> Guaiacyl lignin (R02596, EC 1.11.1.21). Catalysed by catalase-peroxidase: MYVA_2880, katG.
- Sinapyl alcohol <=> Syringyl lignin (R03919, EC 1.11.1.21). Catalysed by catalase-peroxidase: MYVA_2880, katG.
- Itaconate <=> Itaconyl-CoA. ATP + Itaconate + CoA <=> ADP + Orthophosphate + Itaconyl-CoA (R02404, EC 6.2.1.5). Catalysed by succinyl-CoA synthetase alpha subunit: sucD; succinyl-CoA synthetase beta subunit: sucC.
- Itaconate <=> Itaconyl-CoA. Succinyl-CoA + Itaconate <=> Succinate + Itaconyl-CoA (R02407, EC 2.8.3.-). Catalysed by itaconate CoA-transferase: MYVA_0214, MYVA_4010.
- 2-Deoxy-5-keto-D-gluconic acid 6-phosphate <=> 2-Deoxy-5-keto-D-gluconic acid. 2-Deoxy-5-keto-D-gluconic acid + ATP <=> 2-Deoxy-5-keto-D-gluconic acid 6-phosphate + ADP (R05661, EC 2.7.1.92). Catalysed by 5-dehydro-2-deoxygluconokinase: iolC (MYVA_3822).
- D-Fructose 6-phosphate <=> D-Fructose 1,6-bisphosphate. Diphosphate + D-Fructose 6-phosphate <=> Orthophosphate + D-Fructose 1,6-bisphosphate (R00764, EC 2.7.1.90). Catalysed by ATP-dependent phosphofructokinase / diphosphate-dependent phosphofructokinase: MYVA_2002.
- D-Ribulose 5-phosphate <=> D-Ribulose. ATP + D-Ribulose <=> ADP + D-Ribulose 5-phosphate (R01526, EC 2.7.1.16). Catalysed by L-ribulokinase: araB (MYVA_2113).
- GTP <=> GMP. GTP + H2O <=> GMP + Diphosphate (R00426, EC 3.6.1.9). Catalysed by nucleoside triphosphate diphosphatase: MYVA_4602.
- GTP <=> Guanosine 3'-diphosphate 5'-triphosphate. ATP + GTP <=> AMP + Guanosine 3'-diphosphate 5'-triphosphate (R00429, EC 2.7.6.5). Catalysed by GTP diphosphokinase / guanosine-3',5'-bis(diphosphate) 3'-diphosphatase: MYVA_2491.
- Guanosine 3'-diphosphate 5'-triphosphate <=> Guanosine 3',5'-bis(diphosphate). Guanosine 3'-diphosphate 5'-triphosphate + H2O <=> Guanosine 3',5'-bis(diphosphate) + Orthophosphate (R03409, EC 3.6.1.11, 3.6.1.40). Catalysed by exopolyphosphatase / guanosine-5'-triphosphate,3'-diphosphate pyrophosphatase: MYVA_0676, MYVA_4594.
- Guanosine 3',5'-bis(diphosphate) <=> GDP. Guanosine 3',5'-bis(diphosphate) + H2O <=> GDP + Diphosphate (R00336, EC 3.1.7.2). Catalysed by GTP diphosphokinase / guanosine-3',5'-bis(diphosphate) 3'-diphosphatase: MYVA_2491.
- GDP <=> GTP. GTP + Pyruvate <=> GDP + Phosphoenolpyruvate (R00430, EC 2.7.1.40). Catalysed by pyruvate kinase: MYVA_2717.
- GTP <=> 3',5'-Cyclic GMP. GTP <=> 3',5'-Cyclic GMP + Diphosphate (R00434, EC 4.6.1.1). Catalysed by adenylate cyclase: MYVA_0968, MYVA_1251, MYVA_2517, MYVA_2732, MYVA_4068, MYVA_4233, MYVA_4390, MYVA_5285, MYVA_5904.
- Guanosine <=> Guanine. Guanosine + H2O <=> Guanine + D-Ribose (R01677, EC 3.2.2.1). Catalysed by purine nucleosidase: MYVA_1278.
- Guanine <=> GMP. GMP + Diphosphate <=> Guanine + 5-Phospho-alpha-D-ribose 1-diphosphate (R01229, EC 2.4.2.8). Catalysed by hypoxanthine phosphoribosyltransferase: MYVA_5268.
- Xanthosine <=> Xanthine. Xanthosine + H2O <=> Xanthine + D-Ribose (R02143, EC 3.2.2.1). Catalysed by purine nucleosidase: MYVA_1278.
- Xanthine <=> Xanthosine 5'-phosphate. Xanthosine 5'-phosphate + Diphosphate <=> Xanthine + 5-Phospho-alpha-D-ribose 1-diphosphate (R02142, EC 2.4.2.8). Catalysed by hypoxanthine phosphoribosyltransferase: MYVA_5268.
- Xanthosine 5'-phosphate <=> Xanthosine. Xanthosine 5'-phosphate + H2O <=> Xanthosine + Orthophosphate (R02719, EC 3.1.3.5). Catalysed by 5'-nucleotidase: MYVA_2096; 5'/3'-nucleotidase: surE.
- dGTP <=> dGMP. dGTP + H2O <=> dGMP + Diphosphate (R01855, EC 3.6.1.-). Catalysed by XTP/dITP diphosphohydrolase: MYVA_4602.
- dGTP <=> Deoxyguanosine. dGTP + H2O <=> Deoxyguanosine + Triphosphate (R01856, EC 3.1.5.1). Catalysed by dGTPase: MYVA_3638.
- Deoxyguanosine <=> dGMP. dGMP + H2O <=> Deoxyguanosine + Orthophosphate (R01968, EC 3.1.3.5). Catalysed by 5'-nucleotidase: MYVA_2096; 5'/3'-nucleotidase: surE.
- Dihydrofolate <=> Folate. Dihydrofolate + NAD+ <=> Folate + NADH + H+ (R02235, EC 1.5.1.3). Catalysed by dihydrofolate reductase: MYVA_2258.
- Folate <=> Tetrahydrofolate. Tetrahydrofolate + 2 NAD+ <=> Folate + 2 NADH + 2 H+ (R00937, EC 1.5.1.3). Catalysed by dihydrofolate reductase: MYVA_2258.
- Tetrahydrofolate <=> 10-Formyltetrahydrofolate. 10-Formyltetrahydrofolate + H2O <=> Formate + Tetrahydrofolate (R00944, EC 3.5.1.10). Catalysed by formyltetrahydrofolate deformylase: purU (MYVA_1843).
- Folinic acid <=> 5,10-Methenyltetrahydrofolate. ATP + Folinic acid + H+ <=> ADP + Orthophosphate + 5,10-Methenyltetrahydrofolate (R02301, EC 6.3.3.2). Catalysed by 5-formyltetrahydrofolate cyclo-ligase: MYVA_4652.
- Tetrahydrofolate <=> 10-Formyltetrahydrofolate. L-Methionyl-tRNA + 10-Formyltetrahydrofolate <=> Tetrahydrofolate + N-Formylmethionyl-tRNA (R03940, EC 2.1.2.9). Catalysed by methionyl-tRNA formyltransferase: fmt (MYVA_2588).
- Tetrahydrofolate <=> 5,10-Methenyltetrahydrofolate. 5'-Phosphoribosylglycinamide + 5,10-Methenyltetrahydrofolate + H2O <=> 5'-Phosphoribosyl-N-formylglycinamide + Tetrahydrofolate (R04326, EC 2.1.2.2). Catalysed by phosphoribosylglycinamide formyltransferase 1: purN.
- Folate <=> Tetrahydrofolate. Tetrahydrofolate + 2 NADP+ <=> Folate + 2 NADPH + 2 H+ (R00940, EC 1.5.1.3). Catalysed by dihydrofolate reductase: MYVA_2258.
- Dihydrofolate <=> Folate. Dihydrofolate + NADP+ <=> Folate + NADPH + H+ (R02236, EC 1.5.1.3). Catalysed by dihydrofolate reductase: MYVA_2258.
- L-Methionine <=> Methanethiol. O-Acetyl-L-homoserine + Methanethiol <=> L-Methionine + Acetate (R00651, EC 2.5.1.49). Catalysed by O-acetylhomoserine (thiol)-lyase: MYVA_1306.
- Methanethiol <=> Hydrogen sulfide. Methanethiol + Oxygen + H2O <=> Hydrogen sulfide + Formaldehyde + Hydrogen peroxide (R01851, EC 1.8.3.4). Catalysed by methanethiol oxidase: MYVA_0435.
- Thiosulfate <=> Sulfite. Thiosulfate + Cyanide ion <=> Sulfite + Thiocyanate (R01931, EC 2.8.1.1). Catalysed by thiosulfate/3-mercaptopyruvate sulfurtransferase: sseB, MYVA_0991, sseA, MYVA_1425, MYVA_4953.
- Adenylyl sulfate <=> P1,P4-Bis(5'-adenosyl)tetraphosphate. Adenylyl sulfate + ATP <=> Sulfate + P1,P4-Bis(5'-adenosyl)tetraphosphate (R01618, EC 2.7.7.53). Catalysed by ATP adenylyltransferase: MYVA_2452.
- AMP <=> Adenosine. ATP + Adenosine <=> ADP + AMP (R00185, EC 2.7.1.20). Catalysed by adenosine kinase: MYVA_3514.
- Adenosine <=> Adenine. Adenosine + H2O <=> Adenine + D-Ribose (R01245, EC 3.2.2.1). Catalysed by purine nucleosidase: MYVA_1278.
- Adenosine <=> Adenine. Adenosine + Orthophosphate <=> Adenine + alpha-D-Ribose 1-phosphate (R01561, EC 2.4.2.1). Catalysed by purine-nucleoside/S-methyl-5'-thioadenosine phosphorylase / adenosine deaminase: MYVA_3467.
- AMP <=> Adenine. AMP + Diphosphate <=> Adenine + 5-Phospho-alpha-D-ribose 1-diphosphate (R00190, EC 2.4.2.7). Catalysed by adenine phosphoribosyltransferase: MYVA_2490.
- P1,P4-Bis(5'-adenosyl)tetraphosphate <=> ADP. ADP + ATP <=> Orthophosphate + P1,P4-Bis(5'-adenosyl)tetraphosphate (R00126, EC 2.7.7.53). Catalysed by ATP adenylyltransferase: MYVA_2452.
- ATP <=> AMP. ATP + H2O <=> AMP + Diphosphate (R00087, EC 3.6.1.9). Catalysed by nucleoside triphosphate diphosphatase: MYVA_4602.
